Glycine and Serine Metabolism in Akkermansia muciniphila
Subsystem of Akkermansia muciniphila ATCC BAA 835 (maitevs/proyecto_redes), a genome-scale metabolic model of Akkermansia muciniphila. It holds 5 reactions and 5 genes.
The model file names no subsystems; reactions are grouped by the subsystem or pathway that their identifiers have in BiGG, VMH, KEGG or MetaCyc, so a group may be only a fragment of its pathway.

- Nicotinamide adenine dinucleotide + L-threonine -> L-2-amino-3-oxobutanoic acid + Proton + Nicotinamide adenine dinucleotide - reduced in the cytosol. L-threonine dehydrogenase (EC 1.1.1.103), encoded by 349741_6_269_peg.
- Acetyl-CoA + Glycine <-> L-2-amino-3-oxobutanoic acid + Coenzyme A in the cytosol. Glycine C-acetyltransferase (EC 2.3.1.29, 2.3.1.37), encoded by 349741_6_93_4_peg.
- Water + O-Phospho-L-serine -> Hydrogenphosphate + L-serine in the cytosol. Phosphoserine Phosphatase (L-Serine) (EC 3.1.3.3), encoded by 349741_6_496_4_peg.
- L-serine + 5,6,7,8-Tetrahydrofolate <-> Glycine + Water + 5,10-Methylenetetrahydrofolate in the cytosol. Glycine Hydroxymethyltransferase, Reversible (EC 2.1.2.1), encoded by 349741_6_1852_peg.
- L-alanine + Glyoxylate -> Glycine + Pyruvate in the cytosol. Alanine glyoxylate aminotransferase (irreversible) (EC 2.6.1.44), encoded by 349741_23_peg_825.